Biosynthesis of siderophore group nonribosomal peptides in Yersinia pestis bv. Antiqua (strain Angola)
Subsystem of Path2Models BMID000000141610, a genome-scale metabolic model of Yersinia pestis bv. Antiqua (strain Angola). It holds 1 reaction and 1 gene.
The model assigns no subsystems; reactions are grouped by the KEGG pathway of their KEGG reaction, so a group may be only a fragment of its pathway. Arrows are two-way because the pipeline did not curate directions.

- chorismate(2-) <=> isochorismate(2-) in the intracellular. chorismate hydroxymutase (EC 5.4.4.2, 5.4.99.6), encoded by YpAngola_A1786. KEGG R01717.